# Valine, leucine and isoleucine biosynthesis - Pseudomonas protegens CHA0
KEGG pathway pprc00290
Organism: Pseudomonas protegens CHA0 (Prokaryotes > Bacteria > other Gammaproteobacteria > Pseudomonas)
Derived from the reference map by orthology, which does not show that the pathway is active here.
Class: Metabolism > Amino acid metabolism

Valine/isoleucine biosynthesis, pyruvate => valine / 2-oxobutanoate => isoleucine (module M00019, complete in this genome):
(1) Pyruvate => (S)-2-Acetolactate. (S)-2-Acetolactate + CO2 <=> 2 Pyruvate (R00226, EC 2.2.1.6). Catalysed by acetolactate synthase I/II/III large subunit: ilvB2 (PFLCHA0_c47920), ilvB3 (PFLCHA0_c49930), ilvI (PFLCHA0_c52270); acetolactate synthase I/III small subunit: ilvH (PFLCHA0_c52260).
(2) (S)-2-Acetolactate <=> 3-Hydroxy-3-methyl-2-oxobutanoic acid (R05071, EC 1.1.1.86). Catalysed by ketol-acid reductoisomerase: ilvC (PFLCHA0_c52250).
(3) 3-Hydroxy-3-methyl-2-oxobutanoic acid <=> (R)-2,3-Dihydroxy-3-methylbutanoate. (R)-2,3-Dihydroxy-3-methylbutanoate + NADP+ <=> 3-Hydroxy-3-methyl-2-oxobutanoic acid + NADPH + H+ (R04440, EC 1.1.1.86). Catalysed by ketol-acid reductoisomerase: ilvC.
- Alternative to steps 2-3: (S)-2-Acetolactate => (R)-2,3-Dihydroxy-3-methylbutanoate. (R)-2,3-Dihydroxy-3-methylbutanoate + NADP+ <=> (S)-2-Acetolactate + NADPH + H+ (R04439, EC 1.1.1.86). Catalysed by ketol-acid reductoisomerase: ilvC.
(4) (R)-2,3-Dihydroxy-3-methylbutanoate => 3-Methyl-2-oxobutanoic acid. (R)-2,3-Dihydroxy-3-methylbutanoate <=> 3-Methyl-2-oxobutanoic acid + H2O (R04441, EC 4.2.1.9). Catalysed by dihydroxy-acid dehydratase: ilvD (PFLCHA0_c58310).
(5) 3-Methyl-2-oxobutanoic acid => L-Valine. L-Valine + 2-Oxoglutarate <=> 3-Methyl-2-oxobutanoic acid + L-Glutamate (R01214, EC 2.6.1.42). Catalysed by branched-chain amino acid aminotransferase: ilvE (PFLCHA0_c25930).
(6) New starting compound: 2-Oxobutanoate => (S)-2-Aceto-2-hydroxybutanoate. Pyruvate + 2-Oxobutanoate <=> (S)-2-Aceto-2-hydroxybutanoate + CO2 (R08648, EC 2.2.1.6). Catalysed by acetolactate synthase I/II/III large subunit: ilvB2, ilvB3, ilvI; acetolactate synthase I/III small subunit: ilvH.
(7) (S)-2-Aceto-2-hydroxybutanoate <=> (R)-3-Hydroxy-3-methyl-2-oxopentanoate (R05069, EC 1.1.1.86). Catalysed by ketol-acid reductoisomerase: ilvC.
(8) (R)-3-Hydroxy-3-methyl-2-oxopentanoate <=> (R)-2,3-Dihydroxy-3-methylpentanoate. (R)-2,3-Dihydroxy-3-methylpentanoate + NADP+ <=> (R)-3-Hydroxy-3-methyl-2-oxopentanoate + NADPH + H+ (R05068, EC 1.1.1.86). Catalysed by ketol-acid reductoisomerase: ilvC.
(9) (R)-2,3-Dihydroxy-3-methylpentanoate => (S)-3-Methyl-2-oxopentanoic acid. (R)-2,3-Dihydroxy-3-methylpentanoate <=> (S)-3-Methyl-2-oxopentanoic acid + H2O (R05070, EC 4.2.1.9). Catalysed by dihydroxy-acid dehydratase: ilvD.
(10) (S)-3-Methyl-2-oxopentanoic acid => L-Isoleucine. L-Isoleucine + 2-Oxoglutarate <=> (S)-3-Methyl-2-oxopentanoic acid + L-Glutamate (R02199, EC 2.6.1.42). Catalysed by branched-chain amino acid aminotransferase: ilvE.

Leucine biosynthesis, 2-oxoisovalerate => 2-oxoisocaproate (module M00432, complete in this genome):
(1) 3-Methyl-2-oxobutanoic acid + Acetyl-CoA => alpha-Isopropylmalate. alpha-Isopropylmalate + CoA <=> Acetyl-CoA + 3-Methyl-2-oxobutanoic acid + H2O (R01213, EC 2.3.3.13). Catalysed by 2-isopropylmalate synthase: leuA1 (PFLCHA0_c41840), leuA2 (PFLCHA0_c49310).
(2) alpha-Isopropylmalate <=> (2R,3S)-3-Isopropylmalate. alpha-Isopropylmalate <=> 2-Isopropylmaleate + H2O (R03968, EC 4.2.1.33). Catalysed by 3-isopropylmalate/(R)-2-methylmalate dehydratase large subunit: leuC (PFLCHA0_c21100); 3-isopropylmalate/(R)-2-methylmalate dehydratase small subunit: leuD (PFLCHA0_c21110). Then: (2R,3S)-3-Isopropylmalate <=> 2-Isopropylmaleate + H2O (R04001, EC 4.2.1.33). Catalysed by 3-isopropylmalate/(R)-2-methylmalate dehydratase large subunit: leuC; 3-isopropylmalate/(R)-2-methylmalate dehydratase small subunit: leuD.
(3) (2R,3S)-3-Isopropylmalate => 4-Methyl-2-oxopentanoate. (2R,3S)-3-Isopropylmalate + NAD+ <=> (2S)-2-Isopropyl-3-oxosuccinate + NADH + H+ (R04426, EC 1.1.1.85). Catalysed by 3-isopropylmalate dehydrogenase: leuB (PFLCHA0_c21130). Then: 4-Methyl-2-oxopentanoate + CO2 <=> (2S)-2-Isopropyl-3-oxosuccinate (R01652). Non-enzymatic.

Isoleucine biosynthesis, pyruvate => 2-oxobutanoate (module M00535, partly present):
(1) Pyruvate => (R)-2-Methylmalate. Reaction R07399. No gene is listed for this step.
(2) (R)-2-Methylmalate => 2-Methylmaleate. (R)-2-Methylmalate <=> 2-Methylmaleate + H2O (R03896, EC 4.2.1.35). Catalysed by 3-isopropylmalate/(R)-2-methylmalate dehydratase large subunit: leuC; 3-isopropylmalate/(R)-2-methylmalate dehydratase small subunit: leuD.
(3) 2-Methylmaleate => D-erythro-3-Methylmalate. 2-Methylmaleate + H2O <=> D-erythro-3-Methylmalate (R03898, EC 4.2.1.35). Catalysed by 3-isopropylmalate/(R)-2-methylmalate dehydratase large subunit: leuC; 3-isopropylmalate/(R)-2-methylmalate dehydratase small subunit: leuD.
(4) D-erythro-3-Methylmalate => 2-Oxobutanoate. 2-Oxobutanoate + CO2 + NADH + H+ <=> D-erythro-3-Methylmalate + NAD+ (R00994, EC 1.1.1.85). Catalysed by 3-isopropylmalate dehydrogenase: leuB.

Further reactions:
- L-Threonine => 2-Oxobutanoate. L-Threonine <=> 2-Oxobutanoate + Ammonia (R00996, EC 4.3.1.19). Catalysed by threonine dehydratase: ilvA1 (PFLCHA0_c31290), tdcB (PFLCHA0_c34740), ilvA2 (PFLCHA0_c58590).
- 3-Methyl-2-oxobutanoic acid <=> L-Valine. L-Valine + Pyruvate <=> 3-Methyl-2-oxobutanoic acid + L-Alanine (R01215, EC 2.6.1.66). Catalysed by alanine-synthesizing transaminase: yfbQ (PFLCHA0_c43110).
- 3-Methyl-2-oxobutanoic acid => L-Valine. L-Valine + H2O + NAD+ <=> 3-Methyl-2-oxobutanoic acid + Ammonia + NADH + H+ (R01434, EC 1.4.1.9). Catalysed by leucine dehydrogenase: yqiT (PFLCHA0_c09910).
- (S)-3-Methyl-2-oxopentanoic acid => L-Isoleucine. L-Isoleucine + NAD+ + H2O <=> (S)-3-Methyl-2-oxopentanoic acid + Ammonia + NADH + H+ (R02196, EC 1.4.1.9). Catalysed by leucine dehydrogenase: yqiT.
- L-Leucine <=> 4-Methyl-2-oxopentanoate. L-Leucine + H2O + NAD+ <=> 4-Methyl-2-oxopentanoate + Ammonia + NADH + H+ (R01088, EC 1.4.1.9). Catalysed by leucine dehydrogenase: yqiT.
- L-Leucine <=> 4-Methyl-2-oxopentanoate. L-Leucine + 2-Oxoglutarate <=> 4-Methyl-2-oxopentanoate + L-Glutamate (R01090, EC 2.6.1.42). Catalysed by branched-chain amino acid aminotransferase: ilvE.

Modules complete in this genome:
- Valine/isoleucine biosynthesis, pyruvate => valine / 2-oxobutanoate => isoleucine (M00019)
- Isoleucine biosynthesis, threonine => 2-oxobutanoate => isoleucine (M00570)
- Leucine biosynthesis, 2-oxoisovalerate => 2-oxoisocaproate (M00432)
